Lactobacillus rapi DSM 19907 = JCM 15042 (Tjmoutinho/Lactobacillus): Reactions with no subsystem (part 2 of 2)
Organism: Lentilactobacillus rapi DSM 19907 = JCM 15042
276 reactions and 315 genes.

135. 3-methylbutanoyl-CoA:[acyl-carrier-protein] transferase (rxn05383_c), EC 2.3.1.0
   Isovaleryl-CoA + ACP -> CoA + H+ + isovaleryl-ACP  (cytosol)

136. 3-methylbutanoyl-ACP:malonyl-[acyl-carrier-protein] C-acyltransferase (decarboxylating) (rxn05384_c), EC 2.3.1.0
   Malonyl-acyl-carrierprotein- + isovaleryl-ACP -> CO2 + ACP + 5-methyl-3-oxo-hexanoyl-ACP  (cytosol)
   Genes: 1423795_._4_._peg_._1349 and 1423795_._4_._peg_._1353

137. 2-methylbutanoyl-CoA:[acyl-carrier-protein] transferase (rxn05358_c), EC 2.3.1.0
   2-Methylbutyryl-CoA + ACP -> CoA + H+ + 2-methylbutyryl-ACP  (cytosol)

138. 4-methyl-3-oxo-hexanoyl-ACP:malonyl-[acyl-carrier-protein] C-acyltransferase (decarboxylating) (rxn05359_c), EC 2.3.1.0
   Malonyl-acyl-carrierprotein- + 2-methylbutyryl-ACP -> CO2 + ACP + 4-methyl-3-oxo-hexanoyl-ACP  (cytosol)
   Genes: 1423795_._4_._peg_._1349 and 1423795_._4_._peg_._1353

139. Fatty acid biosynthesis (n-C18:0) (rxn10954_c)
   8 H2O + 16 NADP + 7 CO2 + 7 ACP + Octadecanoyl-ACP -> 16 NADPH + 15 H+ + Acetoacetyl-ACP + 7 Malonyl-acyl-carrierprotein-  (cytosol)

140. 7-methyl-octanoyl-ACP:malonyl-[acyl-carrier-protein] C-acyltransferase (decarboxylating) (rxn05392_c), EC 2.3.1.0
   Malonyl-acyl-carrierprotein- + 7-methyl-octanoyl-ACP -> CO2 + ACP + 9-methyl-3-oxo-decanoyl-ACP  (cytosol)
   Genes: 1423795_._4_._peg_._1349 and 1423795_._4_._peg_._1353

141. 9-methyl-3-oxo-decanoyl-ACP:NADP+ oxidoreductase (rxn05393_c), EC 1.1.1.0
   NADPH + H+ + 9-methyl-3-oxo-decanoyl-ACP -> NADP + 9-methyl-3-hydroxy-decanoyl-ACP  (cytosol)

142. 9-methyl-3-hydroxy-decanoyl-ACP hydro-lyase (rxn05394_c), EC 4.2.1.0
   9-methyl-3-hydroxy-decanoyl-ACP -> H2O + 9-methyl-trans-dec-2-enoyl-ACP  (cytosol)

143. 9-methyl-trans-dec-2-enoyl-ACP:NAD+ oxidoreductase (A-specific) (rxn05441_c), EC 1.3.1.0
   NADH + H+ + 9-methyl-trans-dec-2-enoyl-ACP -> NAD + 9-methyl-decanoyl-ACP  (cytosol)
   Genes: 1423795_._4_._peg_._1342

144. 9-methyl-decanoyl-ACP:malonyl-[acyl-carrier-protein] C-acyltransferase (decarboxylating) (rxn05396_c), EC 2.3.1.0
   Malonyl-acyl-carrierprotein- + 9-methyl-decanoyl-ACP -> CO2 + ACP + 11-methyl-3-oxo-dodecanoyl-ACP  (cytosol)
   Genes: 1423795_._4_._peg_._1349 and 1423795_._4_._peg_._1353

145. 11-methyl-3-oxo-dodecanoyl-ACP:NADP+ oxidoreductase (rxn05397_c), EC 1.1.1.0
   NADPH + H+ + 11-methyl-3-oxo-dodecanoyl-ACP -> NADP + 11-methyl-3-hydroxy-dodecanoyl-ACP  (cytosol)

146. 11-methyl-3-hydroxy-dodecanoyl-ACP hydro-lyase (rxn05398_c), EC 4.2.1.0
   11-methyl-3-hydroxy-dodecanoyl-ACP -> H2O + 11-methyl-trans-dodec-2-enoyl-ACP  (cytosol)

147. 11-methyl-trans-dodec-2-enoyl-ACP:NAD+ oxidoreductase (A-specific) (rxn05442_c), EC 1.3.1.0
   NADH + H+ + 11-methyl-trans-dodec-2-enoyl-ACP -> NAD + 11-methyl-dodecanoyl-ACP  (cytosol)
   Genes: 1423795_._4_._peg_._1342

148. 11-methyl-dodecanoyl-ACP:malonyl-[acyl-carrier-protein] C-acyltransferase (decarboxylating) (rxn05400_c), EC 2.3.1.0
   Malonyl-acyl-carrierprotein- + 11-methyl-dodecanoyl-ACP -> CO2 + ACP + 13-methyl-3-oxo-tetra-decanoyl-ACP  (cytosol)
   Genes: 1423795_._4_._peg_._1349 and 1423795_._4_._peg_._1353

149. 13-methyl-3-oxo-tetra-decanoyl-ACP:NADP+ oxidoreductase (rxn05401_c), EC 1.1.1.0
   NADPH + H+ + 13-methyl-3-oxo-tetra-decanoyl-ACP -> NADP + 13-methyl-3-hydroxy-tetra-decanoyl-ACP  (cytosol)

150. 13-methyl-3-hydroxy-tetra-decanoyl-ACP hydro-lyase (rxn05402_c), EC 4.2.1.0
   13-methyl-3-hydroxy-tetra-decanoyl-ACP -> H2O + 13-methyl-trans-tetra-dec-2-enoyl-ACP  (cytosol)

151. 13-methyl-trans-tetra-dec-2-enoyl-ACP:NAD+ oxidoreductase (A-specific) (rxn05443_c), EC 1.3.1.0
   NADH + H+ + 13-methyl-trans-tetra-dec-2-enoyl-ACP -> NAD + 13-methyl-tetra-decanoyl-ACP  (cytosol)
   Genes: 1423795_._4_._peg_._1342

152. 13-methyl-tetra-decanoyl-ACP:malonyl-[acyl-carrier-protein] C-acyltransferase (decarboxylating) (rxn05404_c), EC 2.3.1.0
   Malonyl-acyl-carrierprotein- + 13-methyl-tetra-decanoyl-ACP -> CO2 + ACP + 15-methyl-3-oxo-hexa-decanoyl-ACP  (cytosol)
   Genes: 1423795_._4_._peg_._1349 and 1423795_._4_._peg_._1353

153. 15-methyl-3-oxo-hexa-decanoyl-ACP:NADP+ oxidoreductase (rxn05405_c), EC 1.1.1.0
   NADPH + H+ + 15-methyl-3-oxo-hexa-decanoyl-ACP -> NADP + 15-methyl-3-hydroxy-hexa-decanoyl-ACP  (cytosol)

154. 15-methyl-3-hydroxy-hexa-decanoyl-ACP hydro-lyase (rxn05406_c), EC 4.2.1.0
   15-methyl-3-hydroxy-hexa-decanoyl-ACP -> H2O + 15-methyl-trans-hexa-dec-2-enoyl-ACP  (cytosol)

155. 15-methyl-trans-hexa-dec-2-enoyl-ACP:NAD+ oxidoreductase (A-specific) (rxn05444_c), EC 1.3.1.0
   NADH + H+ + 15-methyl-trans-hexa-dec-2-enoyl-ACP -> NAD + 15-methyl-hexa-decanoyl-ACP  (cytosol)
   Genes: 1423795_._4_._peg_._1342

156. 15-methyl-hexa-decanoyl-ACP:[acyl-carrier-protein] transferase (rxn05454_c), EC 2.3.1.0
   CoA + 2 H+ + 15-methyl-hexa-decanoyl-ACP -> fa11coa + ACP  (cytosol)

157. 6-methyl-octanoyl-ACP:malonyl-[acyl-carrier-protein] C-acyltransferase (decarboxylating) (rxn05367_c), EC 2.3.1.0
   Malonyl-acyl-carrierprotein- + 6-methyl-octanoyl-ACP -> CO2 + ACP + 8-methyl-3-oxo-decanoyl-ACP  (cytosol)
   Genes: 1423795_._4_._peg_._1349 and 1423795_._4_._peg_._1353

158. 8-methyl-3-oxo-decanoyl-ACP:NADP+ oxidoreductase (rxn05368_c), EC 1.1.1.0
   NADPH + H+ + 8-methyl-3-oxo-decanoyl-ACP -> NADP + 8-methyl-3-hydroxy-decanoyl-ACP  (cytosol)

159. 8-methyl-3-hydroxy-decanoyl-ACP hydro-lyase (rxn05369_c), EC 4.2.1.0
   8-methyl-3-hydroxy-decanoyl-ACP -> H2O + 8-methyl-trans-dec-2-enoyl-ACP  (cytosol)

160. 8-methyl-trans-dec-2-enoyl-ACP:NAD+ oxidoreductase (A-specific) (rxn05435_c), EC 1.3.1.0
   NADH + H+ + 8-methyl-trans-dec-2-enoyl-ACP -> NAD + 8-methyl-decanoyl-ACP  (cytosol)
   Genes: 1423795_._4_._peg_._1342

161. 8-methyl-decanoyl-ACP:malonyl-[acyl-carrier-protein] C-acyltransferase (decarboxylating) (rxn05371_c), EC 2.3.1.0
   Malonyl-acyl-carrierprotein- + 8-methyl-decanoyl-ACP -> CO2 + ACP + 10-methyl-3-oxo-dodecanoyl-ACP  (cytosol)
   Genes: 1423795_._4_._peg_._1349 and 1423795_._4_._peg_._1353

162. 10-methyl-3-oxo-dodecanoyl-ACP:NADP+ oxidoreductase (rxn05372_c), EC 1.1.1.0
   NADPH + H+ + 10-methyl-3-oxo-dodecanoyl-ACP -> NADP + 10-methyl-3-hydroxy-dodecanoyl-ACP  (cytosol)

163. 10-methyl-3-hydroxy-dodecanoyl-ACP hydro-lyase (rxn05373_c), EC 4.2.1.0
   10-methyl-3-hydroxy-dodecanoyl-ACP -> H2O + 10-methyl-trans-dodec-2-enoyl-ACP  (cytosol)

164. 10-methyl-trans-dodec-2-enoyl-ACP:NAD+ oxidoreductase (A-specific) (rxn05436_c), EC 1.3.1.0
   NADH + H+ + 10-methyl-trans-dodec-2-enoyl-ACP -> NAD + 10-methyl-dodecanoyl-ACP  (cytosol)
   Genes: 1423795_._4_._peg_._1342

165. 10-methyl-dodecanoyl-ACP:malonyl-[acyl-carrier-protein] C-acyltransferase (decarboxylating) (rxn05375_c), EC 2.3.1.0
   Malonyl-acyl-carrierprotein- + 10-methyl-dodecanoyl-ACP -> CO2 + ACP + 12-methyl-3-oxo-tetra-decanoyl-ACP  (cytosol)
   Genes: 1423795_._4_._peg_._1349 and 1423795_._4_._peg_._1353

166. 12-methyl-3-oxo-tetra-decanoyl-ACP:NADP+ oxidoreductase (rxn05376_c), EC 1.1.1.0
   NADPH + H+ + 12-methyl-3-oxo-tetra-decanoyl-ACP -> NADP + 12-methyl-3-hydroxy-tetra-decanoyl-ACP  (cytosol)

167. 12-methyl-3-hydroxy-tetra-decanoyl-ACP hydro-lyase (rxn05377_c), EC 4.2.1.0
   12-methyl-3-hydroxy-tetra-decanoyl-ACP -> H2O + 12-methyl-trans-tetra-dec-2-enoyl-ACP  (cytosol)

168. 12-methyl-trans-tetra-dec-2-enoyl-ACP:NAD+ oxidoreductase (A-specific) (rxn05437_c), EC 1.3.1.0
   NADH + H+ + 12-methyl-trans-tetra-dec-2-enoyl-ACP -> NAD + 12-methyl-tetra-decanoyl-ACP  (cytosol)
   Genes: 1423795_._4_._peg_._1342

169. 12-methyl-tetra-decanoyl-ACP:malonyl-[acyl-carrier-protein] C-acyltransferase (decarboxylating) (rxn05379_c), EC 2.3.1.0
   Malonyl-acyl-carrierprotein- + 12-methyl-tetra-decanoyl-ACP -> CO2 + ACP + 14-methyl-3-oxo-hexa-decanoyl-ACP  (cytosol)
   Genes: 1423795_._4_._peg_._1349 and 1423795_._4_._peg_._1353

170. 14-methyl-3-oxo-hexa-decanoyl-ACP:NADP+ oxidoreductase (rxn05380_c), EC 1.1.1.0
   NADPH + H+ + 14-methyl-3-oxo-hexa-decanoyl-ACP -> NADP + 14-methyl-3-hydroxy-hexa-decanoyl-ACP  (cytosol)

171. 14-methyl-3-hydroxy-hexa-decanoyl-ACP hydro-lyase (rxn05381_c), EC 4.2.1.0
   14-methyl-3-hydroxy-hexa-decanoyl-ACP -> H2O + 14-methyl-trans-hexa-dec-2-enoyl-ACP  (cytosol)

172. 14-methyl-trans-hexa-dec-2-enoyl-ACP:NAD+ oxidoreductase (A-specific) (rxn05438_c), EC 1.3.1.0
   NADH + H+ + 14-methyl-trans-hexa-dec-2-enoyl-ACP -> NAD + 14-methyl-hexa-decanoyl-ACP  (cytosol)
   Genes: 1423795_._4_._peg_._1342

173. 14-methyl-hexa-decanoyl-ACP:[acyl-carrier-protein] transferase (rxn05452_c), EC 2.3.1.0
   CoA + 2 H+ + 14-methyl-hexa-decanoyl-ACP -> fa12coa + ACP  (cytosol)

174. 4-methyl-pentanoyl-ACP:malonyl-[acyl-carrier-protein] C-acyltransferase (decarboxylating) (rxn05413_c), EC 2.3.1.0
   Malonyl-acyl-carrierprotein- + 4-methyl-pentanoyl-ACP -> CO2 + ACP + 6-methyl-3-oxo-heptanoyl-ACP  (cytosol)
   Genes: 1423795_._4_._peg_._1349 and 1423795_._4_._peg_._1353

175. 6-methyl-heptanoyl-ACP:malonyl-[acyl-carrier-protein] C-acyltransferase (decarboxylating) (rxn05417_c), EC 2.3.1.0
   Malonyl-acyl-carrierprotein- + 6-methyl-heptanoyl-ACP -> CO2 + ACP + 8-methyl-3-oxo-nonanoyl-ACP  (cytosol)
   Genes: 1423795_._4_._peg_._1349 and 1423795_._4_._peg_._1353

176. 12-methyl-tridecanoyl-ACP:malonyl-[acyl-carrier-protein] C-acyltransferase (decarboxylating) (rxn05429_c), EC 2.3.1.0
   Malonyl-acyl-carrierprotein- + 12-methyl-tridecanoyl-ACP -> CO2 + ACP + 14-methyl-3-oxo-pentadecanoyl-ACP  (cytosol)
   Genes: 1423795_._4_._peg_._1349 and 1423795_._4_._peg_._1353

177. 5-methyl-hexanoyl-ACP:malonyl-[acyl-carrier-protein] C-acyltransferase (decarboxylating) (rxn05388_c), EC 2.3.1.0
   Malonyl-acyl-carrierprotein- + 5-methyl-hexanoyl-ACP -> CO2 + ACP + 7-methyl-3-oxo-octanoyl-ACP  (cytosol)
   Genes: 1423795_._4_._peg_._1349 and 1423795_._4_._peg_._1353

178. 7-methyl-3-oxo-octanoyl-ACP:NADP+ oxidoreductase (rxn05389_c), EC 1.1.1.0
   NADPH + H+ + 7-methyl-3-oxo-octanoyl-ACP -> NADP + 7-methyl-3-hydroxy-octanoyl-ACP  (cytosol)

179. 7-methyl-3-hydroxy-octanoyl-ACP hydro-lyase (rxn05390_c), EC 4.2.1.0
   7-methyl-3-hydroxy-octanoyl-ACP -> H2O + 7-methyl-trans-oct-2-enoyl-ACP  (cytosol)

180. 7-methyl-trans-oct-2-enoyl-ACP:NAD+ oxidoreductase (A-specific) (rxn05440_c), EC 1.3.1.0
   NADH + H+ + 7-methyl-trans-oct-2-enoyl-ACP -> NAD + 7-methyl-octanoyl-ACP  (cytosol)
   Genes: 1423795_._4_._peg_._1342

181. 2-methylpropionyl-ACP:malonyl-[acyl-carrier-protein] C-acyltransferase (decarboxylating) (rxn05409_c), EC 2.3.1.0
   Malonyl-acyl-carrierprotein- + isobutyryl-ACP -> CO2 + ACP + 4-methyl-3-oxo-pentanoyl-ACP  (cytosol)
   Genes: 1423795_._4_._peg_._1349 and 1423795_._4_._peg_._1353

182. 4-methyl-hexanoyl-ACP:malonyl-[acyl-carrier-protein] C-acyltransferase (decarboxylating) (rxn05363_c), EC 2.3.1.0
   Malonyl-acyl-carrierprotein- + 4-methyl-hexanoyl-ACP -> CO2 + ACP + 6-methyl-3-oxo-octanoyl-ACP  (cytosol)
   Genes: 1423795_._4_._peg_._1349 and 1423795_._4_._peg_._1353

183. 6-methyl-3-oxo-octanoyl-ACP:NADP+ oxidoreductase (rxn05364_c), EC 1.1.1.0
   NADPH + H+ + 6-methyl-3-oxo-octanoyl-ACP -> NADP + 6-methyl-3-hydroxy-octanoyl-ACP  (cytosol)

184. 6-methyl-3-hydroxy-octanoyl-ACP hydro-lyase (rxn05365_c), EC 4.2.1.0
   6-methyl-3-hydroxy-octanoyl-ACP -> H2O + 6-methyl-trans-oct-2-enoyl-ACP  (cytosol)

185. 6-methyl-trans-oct-2-enoyl-ACP:NAD+ oxidoreductase (A-specific) (rxn05434_c), EC 1.3.1.0
   NADH + H+ + 6-methyl-trans-oct-2-enoyl-ACP -> NAD + 6-methyl-octanoyl-ACP  (cytosol)
   Genes: 1423795_._4_._peg_._1342

186. 3-Oxooctodecanoyl-ACP:malonyl-[acyl-carrier-protein] C-acyltransferase (decarboxylating) (rxn05460_c), EC 2.3.1.0
   hexadecanoyl-acp + Malonyl-acyl-carrierprotein- -> CO2 + ACP + 3-Oxooctodecanoyl-ACP  (cytosol)
   Genes: 1423795_._4_._peg_._1349 and 1423795_._4_._peg_._1353

187. 8-methyl-nonanoyl-ACP:malonyl-[acyl-carrier-protein] C-acyltransferase (decarboxylating) (rxn05421_c), EC 2.3.1.0
   Malonyl-acyl-carrierprotein- + 8-methyl-nonanoyl-ACP -> CO2 + ACP + 10-methyl-3-oxo-undecanoyl-ACP  (cytosol)
   Genes: 1423795_._4_._peg_._1349 and 1423795_._4_._peg_._1353

188. 4-methyl-3-oxo-hexanoyl-ACP:NADP+ oxidoreductase (rxn05360_c), EC 1.1.1.0
   NADPH + H+ + 4-methyl-3-oxo-hexanoyl-ACP -> NADP + 4-methyl-3-hydroxy-hexanoyl-ACP  (cytosol)

189. 4-methyl-3-hydroxy-hexanoyl-ACP hydro-lyase (rxn05361_c), EC 4.2.1.0
   4-methyl-3-hydroxy-hexanoyl-ACP -> H2O + 4-methyl-trans-hex-2-enoyl-ACP  (cytosol)

190. 4-methyl-trans-hex-2-enoyl-ACP:NAD+ oxidoreductase (A-specific) (rxn05433_c), EC 1.3.1.0
   NADH + H+ + 4-methyl-trans-hex-2-enoyl-ACP -> NAD + 4-methyl-hexanoyl-ACP  (cytosol)
   Genes: 1423795_._4_._peg_._1342

191. 5-methyl-3-oxo-hexanoyl-ACP:NADP+ oxidoreductase (rxn05385_c), EC 1.1.1.0
   NADPH + H+ + 5-methyl-3-oxo-hexanoyl-ACP -> NADP + 5-methyl-3-hydroxy-hexanoyl-ACP  (cytosol)

192. 5-methyl-3-hydroxy-hexanoyl-ACP hydro-lyase (rxn05386_c), EC 4.2.1.0
   5-methyl-3-hydroxy-hexanoyl-ACP -> H2O + 5-methyl-trans-hex-2-enoyl-ACP  (cytosol)

193. 5-methyl-trans-hex-2-enoyl-ACP:NAD+ oxidoreductase (A-specific) (rxn05439_c), EC 1.3.1.0
   NADH + H+ + 5-methyl-trans-hex-2-enoyl-ACP -> NAD + 5-methyl-hexanoyl-ACP  (cytosol)
   Genes: 1423795_._4_._peg_._1342

194. 6-methyl-trans-hept-2-enoyl-ACP:NAD+ oxidoreductase (A-specific) (rxn05446_c), EC 1.3.1.0
   NADH + H+ + 6-methyl-trans-hept-2-enoyl-ACP -> NAD + 6-methyl-heptanoyl-ACP  (cytosol)
   Genes: 1423795_._4_._peg_._1342

195. guanylate kinase (GMP:dATP) (rxn09562_c)
   H+ + dATP + GMP <-> GDP + dADP  (cytosol)
   Genes: 1423795_._4_._peg_._548

196. rxn03282 (rxn03282_c), EC 1.1.1.1
   NAD + 5beta-Cholestane-3alpha,7alpha,26-triol <-> NADH + H+ + 3alpha,7alpha-Dihydroxy-5beta-cholestan-26-al  (cytosol)
   Genes: 1423795_._4_._peg_._2040 or 1423795_._4_._peg_._2181 or 1423795_._4_._peg_._2182 or 1423795_._4_._peg_._2734 or 1423795_._4_._peg_._3659 or 1423795_._4_._peg_._609 or 1423795_._4_._peg_._795

197. Isomaltose 6-alpha-D-glucanohydrolase (rxn01259_c), EC 3.2.1.10
   H2O + Brachiose -> 2 D-Glucose  (cytosol)
   Genes: 1423795_._4_._peg_._3059 or 1423795_._4_._peg_._3060 or 1423795_._4_._peg_._3626 or 1423795_._4_._peg_._3627 or 1423795_._4_._peg_._3628

198. RNA transcription (rxn13784_c)
   -> RNA transcription  (cytosol)
   Genes: (1423795_._4_._peg_._1431 or 1423795_._4_._peg_._1432 or 1423795_._4_._peg_._1433 or 1423795_._4_._peg_._1434) and (1423795_._4_._peg_._354 or 1423795_._4_._peg_._355) and (1423795_._4_._peg_._3748 or 1423795_._4_._peg_._3749) and (1423795_._4_._peg_._3750 or 1423795_._4_._peg_._3751) and 1423795_._4_._peg_._1399 and 1423795_._4_._peg_._1435 and 1423795_._4_._peg_._288 and 1423795_._4_._peg_._3591 and 1423795_._4_._peg_._516

199. N-Methylhexanamide amidohydrolase (rxn02584_c), EC 3.5.1.39
   H2O + N-Methylhexanamide <-> Methanamine + Hexanoate  (cytosol)
   Genes: 1423795_._4_._peg_._175

200. CDP-diacylglycerol synthetase (n-C12:0) (rxn08306_c), EC 2.7.7.41
   CTP + 1,2-didodecanoyl-sn-glycerol 3-phosphate <-> PPi + H+ + CDP-1,2-didodecanoylglycerol  (cytosol)
   Genes: 1423795_._4_._peg_._278

201. alpha-D-Hexose 1-phosphate 1,6-phosphomutase (rxn02379_c), EC 5.4.2.2
   alpha-D-Hexose 1-phosphate <-> alpha-D-Hexose 6-phosphate  (cytosol)
   Genes: 1423795_._4_._peg_._701 or 1423795_._4_._peg_._702

202. Acetyl-CoA:maltose O-acetyltransferase (rxn01133_c), EC 2.3.1.79
   Acetyl-CoA + Maltose -> CoA + Acetyl-maltose  (cytosol)
   Genes: 1423795_._4_._peg_._1254 or 1423795_._4_._peg_._1998

203. aminopeptidase (rxn12643_c), EC 3.4.13.18
   H2O + Ala-Leu -> L-Alanine + L-Leucine  (cytosol)
   Genes: (1423795_._4_._peg_._2323 or 1423795_._4_._peg_._2324) or 1423795_._4_._peg_._2704

204. isotetradecanoyl-lipoteichoic acid synthesis (n=24), linked, unsubstituted (rxn10294_c), EC 2.7.8.12
   24 CDPglycerol + Diglucosyl-1,2 diisotetradecanoylglycerol <-> 24 CMP + 24 H+ + Isotetradecanoyllipoteichoic acid (n=24), linked, unsubstituted  (cytosol)
   Genes: 1423795_._4_._peg_._336

205. isotetradecanoyl-lipoteichoic acid synthesis (n=24), unlinked, D-alanine substituted (rxn10321_c)
   24 ATP + 24 D-Alanine + Isotetradecanoyllipoteichoic acid (n=24), linked, unsubstituted -> 24 PPi + 24 AMP + 48 H+ + Isotetradecanoyllipoteichoic acid (n=24), linked, D-alanine substituted  (cytosol)
   Genes: 1423795_._4_._peg_._2227

206. Secondary_alcohol:NAD+ oxidoreductase (rxn05872_c), EC 1.1.1.1
   NAD + Secondary alcohol <-> NADH + H+ + Ketone  (cytosol)
   Genes: 1423795_._4_._peg_._2040 or 1423795_._4_._peg_._2181 or 1423795_._4_._peg_._2182 or 1423795_._4_._peg_._2734 or 1423795_._4_._peg_._3659 or 1423795_._4_._peg_._609 or 1423795_._4_._peg_._795

207. Protein biosynthesis (rxn13782_c)
   -> Protein biosynthesis  (cytosol)
   Genes: (1423795_._4_._peg_._1372 or 1423795_._4_._peg_._1373) and (1423795_._4_._peg_._1390 or 1423795_._4_._peg_._1391) and (1423795_._4_._peg_._1422 or 1423795_._4_._peg_._1423) and (1423795_._4_._peg_._1448 or 1423795_._4_._peg_._1449 or 1423795_._4_._peg_._1450) and (1423795_._4_._peg_._1457 or 1423795_._4_._peg_._1458) and (1423795_._4_._peg_._1511 or 1423795_._4_._peg_._1512) and (1423795_._4_._peg_._1520 or 1423795_._4_._peg_._1521) and (1423795_._4_._peg_._154 or 1423795_._4_._peg_._155) and (1423795_._4_._peg_._203 or 1423795_._4_._peg_._204 or 1423795_._4_._peg_._205) and (1423795_._4_._peg_._2420 or 1423795_._4_._peg_._2759 or 1423795_._4_._peg_._585) and (1423795_._4_._peg_._2522 or 1423795_._4_._peg_._2523) and (1423795_._4_._peg_._2753 or 1423795_._4_._peg_._2754) and (1423795_._4_._peg_._2767 or 1423795_._4_._peg_._2768 or 1423795_._4_._peg_._2769) and (1423795_._4_._peg_._330 or 1423795_._4_._peg_._331 or 1423795_._4_._peg_._332) and (1423795_._4_._peg_._347 or 1423795_._4_._peg_._348) and (1423795_._4_._peg_._349 or 1423795_._4_._peg_._350) and (1423795_._4_._peg_._3532 or 1423795_._4_._peg_._3606) and (1423795_._4_._peg_._3827 or 1423795_._4_._peg_._3828) and (1423795_._4_._peg_._439 or 1423795_._4_._peg_._440 or 1423795_._4_._peg_._441) and (1423795_._4_._peg_._592 or 1423795_._4_._peg_._593 or 1423795_._4_._peg_._594 or 1423795_._4_._peg_._595 or 1423795_._4_._peg_._596) and (1423795_._4_._peg_._597 or 1423795_._4_._peg_._598) and (1423795_._4_._peg_._667 or 1423795_._4_._peg_._668 or 1423795_._4_._peg_._669) and 1423795_._4_._peg_._1374 and 1423795_._4_._peg_._1375 and 1423795_._4_._peg_._1392 and 1423795_._4_._peg_._1398 and 1423795_._4_._peg_._1400 and 1423795_._4_._peg_._1401 and 1423795_._4_._peg_._1406 and 1423795_._4_._peg_._1407 and 1423795_._4_._peg_._1408 and 1423795_._4_._peg_._1409 and 1423795_._4_._peg_._1410 and 1423795_._4_._peg_._1411 and 1423795_._4_._peg_._1412 and 1423795_._4_._peg_._1413 and 1423795_._4_._peg_._1414 and 1423795_._4_._peg_._1415 and 1423795_._4_._peg_._1416 and 1423795_._4_._peg_._1417 and 1423795_._4_._peg_._1418 and 1423795_._4_._peg_._1419 and 1423795_._4_._peg_._142 and 1423795_._4_._peg_._1420 and 1423795_._4_._peg_._1421 and 1423795_._4_._peg_._1424 and 1423795_._4_._peg_._1425 and 1423795_._4_._peg_._1426 and 1423795_._4_._peg_._1428 and 1423795_._4_._peg_._1429 and 1423795_._4_._peg_._1441 and 1423795_._4_._peg_._1485 and 1423795_._4_._peg_._2421 and 1423795_._4_._peg_._271 and 1423795_._4_._peg_._2752 and 1423795_._4_._peg_._2770 and 1423795_._4_._peg_._3096 and 1423795_._4_._peg_._3097 and 1423795_._4_._peg_._329 and 1423795_._4_._peg_._339 and 1423795_._4_._peg_._3935 and 1423795_._4_._peg_._3937 and 1423795_._4_._peg_._501 and 1423795_._4_._peg_._506 and 1423795_._4_._peg_._528 and 1423795_._4_._peg_._538 and 1423795_._4_._peg_._565 and 1423795_._4_._peg_._567 and 1423795_._4_._peg_._623 and 1423795_._4_._peg_._624 and 1423795_._4_._peg_._626 and 1423795_._4_._peg_._719

208. CDP-diacylglycerol synthetase (n-C16:1) (rxn08310_c), EC 2.7.7.41
   CTP + 1,2-dihexadec-9-enoyl-sn-glycerol 3-phosphate <-> PPi + H+ + CDP-1,2-dihexadec-9-enoylglycerol  (cytosol)
   Genes: 1423795_._4_._peg_._278

209. anteisopentadecanoyl-phosphatidate cytidylyltransferase (rxn10224_c), EC 2.7.7.41
   CTP + 1,2-dianteisopentadecanoyl-sn-glycerol 3-phosphate <-> PPi + H+ + CDP-1,2-dianteisopentadecanoylglycerol  (cytosol)
   Genes: 1423795_._4_._peg_._278

210. Maltodextrin glucosidase (dextrin) (rxn09989_c)
   5 H2O + Dextrin -> 6 D-Glucose  (cytosol)
   Genes: 1423795_._4_._peg_._3059 or 1423795_._4_._peg_._3060 or 1423795_._4_._peg_._3626 or 1423795_._4_._peg_._3627 or 1423795_._4_._peg_._3628

211. UDPglucosamine 4-epimerase (rxn02737_c), EC 5.1.3.16
   UDP-glucosamine <-> UDP-galactosamine  (cytosol)
   Genes: 1423795_._4_._peg_._3303 or 1423795_._4_._peg_._889 or 1423795_._4_._peg_._890 or 1423795_._4_._peg_._891

212. ATP:erythritol 4-phosphotransferase (rxn01754_c), EC 2.7.1.27
   ATP + Phycite <-> ADP + D-Erythritol 4-phosphate  (cytosol)
   Genes: 1423795_._4_._peg_._1627 or 1423795_._4_._peg_._1628 or 1423795_._4_._peg_._1629 or 1423795_._4_._peg_._422

213. rxn04132 (rxn04132_c)
   H2O + 5-Hydroxyisourate -> CO2 + H+ + (R)-Allantoin  (cytosol)

214. L-Lactate dehydrogenase (menaquinone) (rxn08793_c), EC 1.1.2.3
   L-Lactate + Menaquinone 8 -> Pyruvate + Menaquinol 8  (cytosol)
   Genes: 1423795_._4_._peg_._1016 or 1423795_._4_._peg_._1468 or 1423795_._4_._peg_._3451

215. trehalose 6-phosphate:phosphate b-D-glucosyltransferase (rxn04020_c), EC 2.4.1.216
   Phosphate + Trehalose 6-phosphate <-> D-glucose-6-phosphate + beta-D-Glucose 1-phosphate  (cytosol)
   Genes: 1423795_._4_._peg_._700

216. anteisopentadecanoyl-lipoteichoic acid synthesis (n=24), linked, unsubstituted (rxn10296_c), EC 2.7.8.12
   24 CDPglycerol + Diglucosyl-1,2 dianteisopentadecanoylglycerol <-> 24 CMP + 24 H+ + Anteisopentadecanoyllipoteichoic acid (n=24), linked, unsubstituted  (cytosol)
   Genes: 1423795_._4_._peg_._336

217. anteisopentadecanoyl-lipoteichoic acid synthesis (n=24), unlinked, D-alanine substituted (rxn10323_c)
   24 ATP + 24 D-Alanine + Anteisopentadecanoyllipoteichoic acid (n=24), linked, unsubstituted -> 24 PPi + 24 AMP + 47 H+ + Anteisopentadecanoyllipoteichoic acid (n=24), linked, D-alanine substituted  (cytosol)
   Genes: 1423795_._4_._peg_._2227

218. ATP:protein-L-histidine N(pi)-phosphotransferase (rxn06197_c), EC 2.7.13.1
   ATP + Protein histidine <-> ADP + H+ + Protein N-pros-phosphohistidine  (cytosol)
   Genes: 1423795_._4_._peg_._1238 or 1423795_._4_._peg_._1239 or 1423795_._4_._peg_._245 or 1423795_._4_._peg_._3416 or 1423795_._4_._peg_._3417

219. L-Serine hydro-lyase (adding homocysteine) (rxn03380_c), EC 4.2.1.22
   L-Serine + Selenohomocysteine <-> H2O + Selenocystathionine  (cytosol)
   Genes: 1423795_._4_._peg_._1125

220. CDP-diacylglycerol synthetase (n-C18:1) (rxn08312_c), EC 2.7.7.41
   CTP + 1,2-dioctadec-11-enoyl-sn-glycerol 3-phosphate <-> PPi + H+ + CDP-1,2-dioctadec-11-enoylglycerol  (cytosol)
   Genes: 1423795_._4_._peg_._278

221. rxn06750 (rxn06750_c), EC 2.4.99.8
   CMP-N-acetylneuraminate + GM2 <-> CMP + H+ + GD2  (cytosol)
   Genes: 1423795_._4_._peg_._556

222. CDP-diacylglycerol synthetase (n-C16:0) (rxn08309_c), EC 2.7.7.41
   CTP + 1,2-dihexadecanoyl-sn-glycerol 3-phosphate <-> PPi + H+ + CDP-1,2-dihexadecanoylglycerol  (cytosol)
   Genes: 1423795_._4_._peg_._278

223. Glycolate oxidase (rxn08655_c)
   Glycolate + Ubiquinone-8 <-> Glyoxalate + Ubiquinol-8  (cytosol)
   Genes: 1423795_._4_._peg_._3599

224. 4-methyl-trans-pent-2-enoyl-ACP:NAD+ oxidoreductase (A-specific) (rxn05445_c), EC 1.3.1.0
   NADH + H+ + 4-methyl-trans-pent-2-enoyl-ACP -> NAD + 4-methyl-pentanoyl-ACP  (cytosol)
   Genes: 1423795_._4_._peg_._1342

225. 12-methyl-trans-tridec-2-enoyl-ACP:NAD+ oxidoreductase (A-specific) (rxn05449_c), EC 1.3.1.0
   NADH + H+ + 12-methyl-trans-tridec-2-enoyl-ACP -> NAD + 12-methyl-tridecanoyl-ACP  (cytosol)
   Genes: 1423795_._4_._peg_._1342

226. [Protein]-L-serine epimerase (rxn06870_c), EC 5.1.1.16
   Protein serine <-> [Protein]-D-serine  (cytosol)
   Genes: 1423795_._4_._peg_._216

227. ADP:D-ribose-5-phosphate adenylyltransferase (rxn00773_c), EC 2.7.7.35
   ADP + ribose-5-phosphate <-> Phosphate + ADPribose  (cytosol)
   Genes: 1423795_._4_._peg_._2945

228. isopentadecanoyl-lipoteichoic acid synthesis (n=24), linked, unsubstituted (rxn10295_c), EC 2.7.8.12
   24 CDPglycerol + Diglucosyl-1,2 diisopentadecanoylglycerol <-> 24 CMP + 24 H+ + Isopentadecanoyllipoteichoic acid (n=24), linked, unsubstituted  (cytosol)
   Genes: 1423795_._4_._peg_._336

229. isopentadecanoyl-lipoteichoic acid synthesis (n=24), unlinked, D-alanine substituted (rxn10322_c)
   24 ATP + 24 D-Alanine + Isopentadecanoyllipoteichoic acid (n=24), linked, unsubstituted -> 24 PPi + 24 AMP + 48 H+ + Isopentadecanoyllipoteichoic acid (n=24), linked, D-alanine substituted  (cytosol)
   Genes: 1423795_._4_._peg_._2227

230. CMP-N-acetylneuraminate:alpha-N-acetylneuraminyl-2,3-beta-D-galactoside alpha-2,8-N-acetylneuraminyltransferase (rxn06728_c), EC 2.4.99.8
   CMP-N-acetylneuraminate + alpha-N-Acetylneuraminyl-2,3-beta-D-galactosyl-R <-> CMP + H+ + alpha-N-Acetylneuraminyl-2,8-alpha-N-acetylneuraminyl-2,3-beta-D- galactosyl-R  (cytosol)
   Genes: 1423795_._4_._peg_._556

231. Lysolecithin 2,3-acylmutase (rxn02391_c), EC 5.4.1.1
   3-Lysolecithin <-> 2-Lysolecithin  (cytosol)
   Genes: 1423795_._4_._peg_._1284 or 1423795_._4_._peg_._754 or 1423795_._4_._peg_._755 or 1423795_._4_._peg_._756

232. isopentadecanoyl-phosphatidate cytidylyltransferase (rxn10223_c), EC 2.7.7.41
   CTP + 1,2-diisopentadecanoyl-sn-glycerol 3-phosphate <-> PPi + H+ + CDP-1,2-diisopentadecanoylglycerol  (cytosol)
   Genes: 1423795_._4_._peg_._278

233. 3-Hydroxy-2-methylpropanoate:NAD+ oxidoreductase (rxn01480_c), EC 1.1.1.31
   NAD + 3-Hydroxyisobutyrate <-> NADH + H+ + 3-Oxo-2-methylpropanoate  (cytosol)
   Genes: 1423795_._4_._peg_._3250

234. Dihydrolipoamide:NAD+ oxidoreductase (rxn01241_c), EC 1.8.1.4
   NAD + Dihydrolipoamide <-> NADH + H+ + Lipoamide  (cytosol)
   Genes: 1423795_._4_._peg_._3118

235. 2-oxoglutarate:[dihydrolipoyllysine-residue succinyltransferase]-lipoyllysine 2-oxidoreductase (decarboxylating, acceptor-succinylating) (rxn01243_c), EC 1.2.4.2
   2-Oxoglutarate + H+ + Lipoamide <-> CO2 + S-Succinyldihydrolipoamide  (cytosol)
   Genes: 1423795_._4_._peg_._3143 or 1423795_._4_._peg_._3145

236. Glycolate oxidase (rxn08656_c)
   Glycolate + Menaquinone 8 -> Glyoxalate + Menaquinol 8  (cytosol)
   Genes: 1423795_._4_._peg_._3599

237. 8-methyl-trans-non-2-enoyl-ACP:NAD+ oxidoreductase (A-specific) (rxn05447_c), EC 1.3.1.0
   NADH + H+ + 8-methyl-trans-non-2-enoyl-ACP -> NAD + 8-methyl-nonanoyl-ACP  (cytosol)
   Genes: 1423795_._4_._peg_._1342

238. myristoyl-lipoteichoic acid synthesis (n=24), linked, unsubstituted (rxn10290_c), EC 2.7.8.12
   24 CDPglycerol + Diglucosyl-1,2 dimyristoylglycerol <-> 24 CMP + 24 H+ + Myristoyllipoteichoic acid (n=24), linked, unsubstituted  (cytosol)
   Genes: 1423795_._4_._peg_._336

239. myristoyl-lipoteichoic acid synthesis (n=24), unlinked, D-alanine substituted (rxn10317_c)
   24 ATP + 24 D-Alanine + Myristoyllipoteichoic acid (n=24), linked, unsubstituted -> 24 PPi + 24 AMP + 50 H+ + Myristoyllipoteichoic acid (n=24), linked, D-alanine substituted  (cytosol)
   Genes: 1423795_._4_._peg_._2227

240. Undecaprenyl-diphospho-N-acetylmuramoyl-(N-acetylglucosamine)- (rxn03409_c), EC 6.3.1.2
   ATP + NH3 + Undecaprenyl-diphospho-N-acetylmuramoyl--N-acetylglucosamine-L-ala-D-glu-meso-2-6-diaminopimeloyl-D-ala-D-ala -> ADP + Phosphate + H+ + Undecaprenyl-diphospho-N-acetylmuramoyl-(N-acetylglucosamine)-L-alanyl-D-glutaminyl-meso-2,6-diaminopimeloyl-D-alanyl-D-alanine  (cytosol)
   Genes: 1423795_._4_._peg_._572 or 1423795_._4_._peg_._573

241. CDP-glycerol:poly(glycerophosphate) glycerophosphotransferase (rxn10192_c), EC 2.7.8.12
   45 CDPglycerol + N-Acetyl-beta-D-mannosaminyl-1,4-N-acetyl-D- glucosaminyldiphosphoundecaprenol <-> 45 CMP + 45 H+ + Prenol-45n teichoic acid  (cytosol)
   Genes: 1423795_._4_._peg_._334 and 1423795_._4_._peg_._336

242. D-alanine-poly(phosphoribitol) ligase (rxn10191_c), EC 6.1.1.13
   45 ATP + 45 D-Alanine + Prenol-45n teichoic acid -> 45 PPi + 45 AMP + 90 H+ + Prenol-45n teichoic acid-alanine substituted  (cytosol)
   Genes: (1423795_._4_._peg_._2230 or 1423795_._4_._peg_._2231) and 1423795_._4_._peg_._2227 and 1423795_._4_._peg_._2229

243. Poly(glycerol-phosphate) alpha-glucosyltransferase (rxn10193_c), EC 2.4.1.52
   45 UDP-glucose + Prenol-45n teichoic acid -> 45 UDP + Prenol-45n teichoic acid-glucose substituted  (cytosol)

244. adenylate kinase (Inorganic triphosphate) (rxn10052_c)
   AMP + Triphosphate <-> ADP + PPi  (cytosol)
   Genes: 1423795_._4_._peg_._1403

245. rxn04133 (rxn04133_c)
   H2O + 5-Hydroxyisourate -> CO2 + H+ + Allantoin  (cytosol)

246. Allantoin amidohydrolase (rxn01748_c), EC 3.5.2.5
   H2O + Allantoin <-> Allantoate  (cytosol)
   Genes: 1423795_._4_._peg_._2626

247. palmitoyl-lipoteichoic acid synthesis (n=24), linked, unsubstituted (rxn10289_c), EC 2.7.8.12
   24 CDPglycerol + Diglucosyl-1,2 dipalmitoylglycerol <-> 24 CMP + 24 H+ + Palmitoyllipoteichoic acid (n=24), linked, unsubstituted  (cytosol)
   Genes: 1423795_._4_._peg_._336

248. palmitoyl-lipoteichoic acid synthesis (n=24), unlinked, D-alanine substituted (rxn10316_c)
   24 ATP + 24 D-Alanine + Palmitoyllipoteichoic acid (n=24), linked, unsubstituted -> 24 PPi + 24 AMP + 48 H+ + Palmitoyllipoteichoic acid (n=24), linked, D-alanine substituted  (cytosol)
   Genes: 1423795_._4_._peg_._2227

249. Acetamide amidohydrolase (rxn00231_c), EC 3.5.1.4
   H2O + Acetamide -> NH3 + Acetate  (cytosol)
   Genes: 1423795_._4_._peg_._3631

250. hydrogen peroxide reductase (thioredoxin) (rxn09296_c), EC 1.11.1.-
   H2O2 + trdrd -> 2 H2O + trdox  (cytosol)
   Genes: Thioredoxin

251. trans-Octodec-2-enoyl-ACP:NAD+ oxidoreductase (A-specific) (rxn05464_c), EC 1.3.1.0
   NADH + H+ + trans-Octodec-2-enoyl-ACP -> NAD + Octodecanoyl-ACP  (cytosol)
   Genes: 1423795_._4_._peg_._1342

252. CDP-diacylglycerol synthetase (n-C14:0) (rxn08307_c), EC 2.7.7.41
   CTP + 1,2-ditetradecanoyl-sn-glycerol 3-phosphate <-> PPi + H+ + CDP-1,2-ditetradecanoylglycerol  (cytosol)
   Genes: 1423795_._4_._peg_._278

253. Glycolate oxidase (rxn08657_c)
   Glycolate + 2-Demethylmenaquinone 8 -> Glyoxalate + 2-Demethylmenaquinol 8  (cytosol)
   Genes: 1423795_._4_._peg_._3599

254. 2-dehydropantoate formaldehyde-lyase (3-methyl-2-oxobutanoate-forming) (rxn00905_c), EC 2.1.2.11, 4.1.2.12
   2-Dehydropantoate <-> Formaldehyde + 3-Methyl-2-oxobutanoate  (cytosol)
   Genes: 1423795_._4_._peg_._1174 or 1423795_._4_._peg_._1175 or 1423795_._4_._peg_._1176

255. formaldehyde:NAD+ oxidoreductase (mycothiol-formylating) (rxn03618_c), EC 1.2.1.-, 1.2.1.66
   NAD + Formaldehyde + Mycothiol <-> NADH + H+ + S-Formylmycothiol  (cytosol)
   Genes: 1423795_._4_._peg_._2259

256. Lysophospholipase L1 (2-acylglycerophosphoglycerol, n-C18:0) (periplasm) (rxn08815_c), EC 3.1.1.5
   H+ + ocdca + Glycerophosphoglycerol -> H2O + 1-Acyl-sn-glycero-3-phosphoglycerol octadecanoyl  (cytosol)

257. Phospholipase A2 (phosphatidylglycerol, n-C18:0) (periplasm) (rxn09163_c), EC 3.1.1.4
   H+ + ocdca + 1-Acyl-sn-glycero-3-phosphoglycerol octadecanoyl -> H2O + Phosphatidylglycerol dioctadecanoyl  (cytosol)

258. stearoyl-cardiolipin synthase (rxn10336_c)
   2 Phosphatidylglycerol dioctadecanoyl -> Glycerol + Stearoylcardiolipin (B. subtilis)  (cytosol)

259. Adenosine 3',5'-bisphosphate 3'-phosphohydrolase (rxn00137_c), EC 3.1.3.7
   H2O + Adenosine 3-5-bisphosphate -> Phosphate + AMP  (cytosol)

260. Lysophospholipase L2 (2-acylglycerophosphoethanolamine, n-C18:0) (rxn08843_c), EC 3.1.1.5
   H+ + Glycerophosphoethanolamine + ocdca -> H2O + 2-Acyl-sn-glycero-3-phosphoethanolamine (n-C18:0)  (cytosol)

261. Phospholipase A1 (phosphatidylethanolamine, n-C18:0) (periplasm) (rxn09135_c), EC 3.1.1.32
   H+ + ocdca + 2-Acyl-sn-glycero-3-phosphoethanolamine (n-C18:0) -> H2O + phosphatidylethanolamine dioctadecanoyl  (cytosol)

262. 2-octaprenyl-6-methoxyphenol hydroxylase (rxn12224_c)
   O2 + 2-Octaprenyl-6-methoxyphenol -> H2O + 2-Octaprenyl-6-methoxy-1,4-benzoquinone  (cytosol)

263. cob(II)yrinic acid a,c-diamide reductase (rxn10482_c)
   NAD + H+ + 2 Cob(I)yrinate diamide -> NADH + 2 Cob(II)yrinate diamide  (cytosol)

264. 2-octaprenylphenol hydroxylase (rxn12225_c)
   O2 + 2 2-Octaprenylphenol -> 2 2-Octaprenyl-6-hydroxyphenol  (cytosol)

265. trans-hexaprenyltranstransferase (rxn03891_c), EC 2.5.1.-, 2.5.1.30
   Isopentenyldiphosphate + all-trans-Hexaprenyl diphosphate -> PPi + H+ + all-trans-Heptaprenyl diphosphate  (cytosol)

266. rxn12008 (rxn12008_c), EC 2.5.1.-
   Isopentenyldiphosphate + all-trans-Heptaprenyl diphosphate -> PPi + H+ + Farnesylfarnesylgeraniol  (cytosol)

267. TECA4S (rxn10197_c)
   H2O + 30 UDP-glucose + 30 UDP-N-acetyl-D-galactosamine -> 30 UDP + 30 H+ + 30 UMP + tcam  (cytosol)

268. Methyltransferase (rxn11944_c), EC 2.1.1.-
   S-Adenosyl-L-methionine + Tetrahydropteroyltri-L-glutamate -> S-Adenosyl-homocysteine + H+ + 5-Methyltetrahydropteroyltri-L-glutamate  (cytosol)
   Genes: 1423795_._4_._peg_._1120 or 1423795_._4_._peg_._1121

269. S-Adenosyl-L-methionine:unsaturated-phospholipid methyltransferase (methenylating) (rxn06372_c), EC 2.1.1.16
   S-Adenosyl-L-methionine + Phospholipid olefinic fatty acid <-> S-Adenosyl-homocysteine + H+ + Phospholipid methylene fatty acid  (cytosol)
   Genes: 1423795_._4_._peg_._3455 or 1423795_._4_._peg_._3456

270. S-adenosylmethione:2-demthylmenaquinone methyltransferase (menaquinone 7) (rxn13661_c)
   S-Adenosyl-homocysteine + H+ + Menaquinone 7 -> S-Adenosyl-L-methionine + 2dmmq7  (cytosol)

271. 1,4-dihydroxy-2-naphthoate octaprenyltransferase (rxn05267_c)
   NADH + CO2 + PPi + H+ + 2dmmq7 -> NAD + 1-4-Dihydroxy-2-naphthoate + all-trans-Heptaprenyl diphosphate  (cytosol)

272. Cobalt-precorrin-2 C(20)-methyltransferase (rxn04046_c), EC 2.1.1.151
   S-Adenosyl-homocysteine + Cobalt-precorrin 3 -> S-Adenosyl-L-methionine + 2 H+ + Cobalt-precorrin 2  (cytosol)

273. precorrin-5 C1-methyltransferase (rxn04049_c), EC 2.1.1.-
   S-Adenosyl-homocysteine + H+ + Acetaldehyde + Cobalt-precorrin 6 -> H2O + S-Adenosyl-L-methionine + Cobalt-precorrin 5  (cytosol)

274. precorrin-6Y C5,15-methyltransferase (decarboxylating) (rxn04051_c), EC 2.1.1.132
   CO2 + 2 S-Adenosyl-homocysteine + H+ + Cobalt-precorrin 8 -> 2 S-Adenosyl-L-methionine + Cobalt-precorrin 6B  (cytosol)

275. biotin-carboxyl-carrier-protein:carbon-dioxide ligase (ADP-forming) (rxn06672_c), EC 6.3.4.14
   ATP + H2CO3 + Holo-[carboxylase] <-> ADP + Phosphate + H+ + Carboxybiotin-carboxyl-carrier protein  (cytosol)
   Genes: (1423795_._4_._peg_._1345 or 1423795_._4_._peg_._1346 or 1423795_._4_._peg_._966) and (1423795_._4_._peg_._1348 or 1423795_._4_._peg_._965)

276. Acetyl-CoA:carbon-dioxide ligase (ADP-forming) (rxn06673_c), EC 6.4.1.2
   Acetyl-CoA + Carboxybiotin-carboxyl-carrier protein -> Malonyl-CoA + Holo-[carboxylase]  (cytosol)
   Genes: 1423795_._4_._peg_._1343 and 1423795_._4_._peg_._1344